Organism: Bos taurus
Category: Metabolite Pathway / Metabolic
Propagated by homology from SMP0025786

## Summary
A triglyceride (TG, triacylglycerol, TAG, or triacylglyceride) is an ester derived from glycerol and three fatty acids. Triglycerides are the main constituents of body fat in humans and other animals, as well as vegetable fat. They are also present in the blood to enable the bidirectional transference of adipose fat and blood glucose from the liver, and are a major component of human skin oils. (Wikipedia) De novo biosynthesis of triglycerides is also known as the phosphatidic acid pathway, and it is mainly associated with the liver and adipose tissue. All membrane-localized enzymes are coloured dark green in the image. First, dihydroxyacetone phosphate (or glycerone phosphate) from glycolysis is used by the cytosolic enzyme glycerol-3-phosphate dehydrogenase [NAD(+)] to synthesize sn-glycerol 3-phosphate. Second, the mitochondrial outer membrane enzyme glycerol-3-phosphate acyltransferase esterifies an acyl-group to the sn-1 position of sn-glycerol 3-phosphate to form 1-acyl-sn-glycerol 3-phosphate (lysophosphatidic acid or LPA). The next three steps are localized to the endoplasmic reticulum membrane. The enzyme 1-acyl-sn-glycerol-3-phosphate acyltransferase converts LPA into phosphatidic acid (1,2-diacyl-sn-glycerol 3-phosphate) by esterifying an acyl-group to the sn-2 position of the glycerol backbone. Next, magnesium-dependent phosphatidate phosphatase catalyzes the conversion of phosphatidic acid into diacylglycerol. Last, the enzyme diacylglycerol O-acyltransferase synthesizes triacylglycerol from diacylglycerol and a fatty acyl-CoA.

## Proteins
Glycerol-3-phosphate dehydrogenase [NAD(+)], cytoplasmic (GPD1, Q5EA88)

## Metabolites
Clupanodonoyl-CoA; Coenzyme A; DG(18:4(6Z,9Z,12Z,15Z)/18:0/0:0); Dihydroxyacetone phosphate; Glycerol 3-phosphate; Hydrogen Ion; LysoPA(18:4(6Z,9Z,12Z,15Z)/0:0); NAD; NADH; PA(18:4(6Z,9Z,12Z,15Z)/18:0); Phosphate; Stearidonoyl-CoA; Stearoyl-CoA; TG(18:4(6Z,9Z,12Z,15Z)/18:0/22:5(7Z,10Z,13Z,16Z,19Z)); Water

## Reactions among these elements
1. Dihydroxyacetone phosphate + NADH => Glycerol 3-phosphate + NAD; enzyme: Glycerol-3-phosphate dehydrogenase [NAD(+)], cytoplasmic (GPD1)
2. Stearidonoyl-CoA + Glycerol 3-phosphate => Coenzyme A + LysoPA(18:4(6Z,9Z,12Z,15Z)/0:0); enzyme: Glycerol-3-phosphate acyltransferase (GNPAT)
3. LysoPA(18:4(6Z,9Z,12Z,15Z)/0:0) + Stearoyl-CoA => Coenzyme A + PA(18:4(6Z,9Z,12Z,15Z)/18:0); enzyme: 1-Acyl-sn-glycerol-3-phosphate acyltransferase
4. PA(18:4(6Z,9Z,12Z,15Z)/18:0) + Water => DG(18:4(6Z,9Z,12Z,15Z)/18:0/0:0) + Phosphate; enzyme: Phosphatidate phosphatase
5. DG(18:4(6Z,9Z,12Z,15Z)/18:0/0:0) + Clupanodonoyl-CoA => TG(18:4(6Z,9Z,12Z,15Z)/18:0/22:5(7Z,10Z,13Z,16Z,19Z)) + Coenzyme A; enzyme: Diacylglycerol O-acyltransferase

## References
PMID 16305752, PMID 16276094, PMID 11860120, PMID 19393038, PMID 11827942, PMID 12077321

Pathway: De Novo Triacylglycerol Biosynthesis TG(18:4(6Z,9Z,12Z,15Z)/18:0/22:5(7Z,10Z,13Z,16Z,19Z)) (SMP0157965, PW159634)